A KEGG organism pathway
Organism: Neorickettsia risticii (Prokaryotes > Bacteria > Alphaproteobacteria > Neorickettsia)
Genes are placed on KEGG's reference pathway by orthology. The organism may not use every step.

Reactions:
* UDP-N-acetyl-3-(1-carboxyvinyl)-D-glucosamine => UDP-N-acetylmuramate. UDP-N-acetylmuramate + NAD+ <=> UDP-N-acetyl-3-(1-carboxyvinyl)-D-glucosamine + NADH + H+ (R03191, EC 1.3.1.98). Catalysed by UDP-N-acetylmuramate dehydrogenase: NRI_0565.
* UDP-N-acetyl-3-(1-carboxyvinyl)-D-glucosamine => UDP-N-acetylmuramate. UDP-N-acetylmuramate + NADP+ <=> UDP-N-acetyl-3-(1-carboxyvinyl)-D-glucosamine + NADPH + H+ (R03192, EC 1.3.1.98). Catalysed by UDP-N-acetylmuramate dehydrogenase: NRI_0565.

This pathway is Biosynthesis of nucleotide sugars - Neorickettsia risticii.
KEGG pathway nri01250
Class: Pathway map
